P3_H5 (Mvgnu/glyclact): Lysine degradation
Organism: an organism or community that the file does not name
4 reactions.
The model file names no subsystems; reactions are grouped by the subsystem or pathway that their identifiers have in BiGG, VMH, KEGG or MetaCyc, so a group may be only a fragment of its pathway.

1. DH36M
   (3S)-3,6-Diaminohexanoate -> (3S,5S)-3,5-diaminohexanoate + H+  (cytosol)

2. DH35O
   (3S,5S)-3,5-diaminohexanoate + H2O + Nicotinamide adenine dinucleotide -> (S)-5-amino-3-oxohexanoate + Nicotinamide adenine dinucleotide - reduced + Ammonium  (cytosol)

3. A53C
   (S)-5-amino-3-oxohexanoate + Acetyl-CoA + 3 H+ -> L-3-aminobutyryl-CoA + Acetoacetate  (cytosol)

4. AB3CL
   L-3-aminobutyryl-CoA + H+ -> Crotonyl-CoA + Ammonium  (cytosol)